Amino acids and related molecules in an organism or community that the file does not name
Subsystem of SRR9274744.asm1 (Gibbons-Lab/2021_microbiome_course_data), a genome-scale metabolic model of an organism or community that the file does not name. It holds 17 reactions and 11 genes.
The model file names no subsystems; reactions are grouped by the subsystem or pathway that their identifiers have in BiGG, VMH, KEGG or MetaCyc, so a group may be only a fragment of its pathway.

1. Tetrahydrodipicolinate acetyltransferase, EC 2.3.1.-, 2.3.1.89
   Acetyl-CoA + H2O + 2,3,4,5-Tetrahydrodipicolinate <-> N Acetyl L 2 amino 6 oxopimelate + CoA  (cytosol)

2. Acetyl L L diaminopimelate aminotransferase
   N Acetyl L 2 amino 6 oxopimelate + L-Glutamate -> N6 Acetyl LL 2 6 diaminopimelate + 2-Oxoglutarate  (cytosol)
   Genes: k141_47_19

3. N6 acetyl LL 2 6 diaminoheptanedioate amidohydrolase
   N6 Acetyl LL 2 6 diaminopimelate + H2O <-> LL-2,6-Diaminoheptanedioate + Acetate  (cytosol)

4. Histidinol phosphate transaminase, EC 2.6.1.9
   L-Glutamate + 3-(Imidazol-4-yl)-2-oxopropyl phosphate <-> 2-Oxoglutarate + L-Histidinol phosphate  (cytosol)
   Genes: k141_86_123

5. Ornithine transaminase, EC 2.6.1.13
   2-Oxoglutarate + L Ornithine -> L-Glutamate 5-semialdehyde + L-Glutamate  (cytosol)
   Genes: k141_100_50

6. Ornithine transacetylase, EC 2.3.1.35
   N2-Acetyl-L-ornithine + L-Glutamate <-> N-Acetyl-L-glutamate + L Ornithine  (cytosol)

7. Dihydroxy acid dehydratase  2 3 dihydroxy 3 methylpentanoate
   (R)-2,3-Dihydroxy-3-methylpentanoate -> R 2 Oxo 3 methylpentanoate + H2O  (cytosol)
   Genes: k141_83_148

8. Isoleucine dehydrogenase, EC 1.4.1.20, 1.4.1.9
   H2O + L-Isoleucine + NAD+ <-> R 2 Oxo 3 methylpentanoate + H+ + NADH + Ammonium  (cytosol)

9. Imidazole glycerol 3 phosphate synthase, EC 2.4.2.-, 4.1.3.-
   L-Glutamine + 5-[(5-phospho-1-deoxyribulos-1-ylamino)methylideneamino]-1-(5-phosphoribosyl)imidazole-4-carboxamide -> 5-Amino-1-(5-Phospho-D-ribosyl)imidazole-4-carboxamide + D-erythro-1-(Imidazol-4-yl)glycerol 3-phosphate + L-Glutamate + H+  (cytosol)
   Genes: k141_78_13 or (k141_78_11 and k141_78_13)

10. Imidazoleglycerol phosphate dehydratase, EC 4.2.1.19
   D-erythro-1-(Imidazol-4-yl)glycerol 3-phosphate -> H2O + 3-(Imidazol-4-yl)-2-oxopropyl phosphate  (cytosol)
   Genes: k141_86_124

11. Imidazolonepropionase, EC 3.5.2.7
   4-Imidazolone-5-propanoate + H2O -> N-Formimidoyl-L-glutamate  (cytosol)
   Genes: k141_121_15

12. L methionine R oxide reductase  trdrd
   L methionine R oxide + Reduced thioredoxin -> H2O + L-Methionine + Oxidized thioredoxin  (cytosol)

13. L methionine S oxide reductase  trdrd, EC 1.8.4.13, 1.8.4.14
   L Methionine S oxide + Reduced thioredoxin -> H2O + L-Methionine + Oxidized thioredoxin  (cytosol)

14. Phosphoribosyl AMP cyclohydrolase, EC 3.5.4.19
   H2O + 1-(5-Phosphoribosyl)-AMP -> 1-(5-Phosphoribosyl)-5-[(5-phosphoribosylamino)methylideneamino]imidazole-4-carboxamide  (cytosol)
   Genes: k141_78_14

15. Sulfinoalanine decarboxylase, EC 4.1.1.15, 4.1.1.29
   L-Cysteate + H+ -> CO2 + Taurine  (cytosol)

16. Tryptophanase  L cysteine, EC 4.4.1.1, 4.4.1.28, 4.4.1.8
   L-Cysteine + H2O -> Hydrogen sulfide + Ammonium + Pyruvate  (cytosol)
   Genes: k141_79_16

17. 2 keto 4 methylthiobutyrate transamination
   2-keto-4-methylthiobutyrate + L-Aspartate -> L-Methionine + Oxaloacetate  (cytosol)
   Genes: k141_135_55

Genes: k141_47_19, k141_83_148, k141_86_123, k141_78_13, k141_78_11, k141_86_124, k141_121_15, k141_100_50, k141_78_14, k141_79_16, k141_135_55